One subsystem of AGORA2 Streptococcus sobrinus TCI 53, a genome-scale metabolic model of Streptococcus sobrinus TCI 53, version 2.01: 4 reactions and 4 genes.

1. Acetyl-L,L-diaminopimelate aminotransferase, EC 2.6.1.-
   2-Oxoglutarate + N6-Acetyl-LL-2,6-diaminoheptanedioate ⇌ N Acetyl L 2 amino 6 oxopimelate + L-glutamate  (cytosol)
   Genes: K15_RS0106290

2. N-acetyl-L,L-diaminopimelate deacetylase irreversible
   H2O + N6-Acetyl-LL-2,6-diaminoheptanedioate → LL-2,6-Diaminoheptanedioate + Acetate  (cytosol)
   Genes: K15_RS0109605 or K15_RS0110170

3. diaminopimelate decarboxylase, EC 4.1.1.20
   meso-2,6-Diaminoheptanedioate + H+ → CO2 + L-lysine  (cytosol)
   Genes: K15_RS0105625

4. L-2-Amino-6-oxopimelate conversion to 2,3,4,5-Tetrahydrodipicolinate (spontaneous)
   L-2-Amino-6-oxopimelate → H2O + H+ + 2,3,4,5-Tetrahydrodipicolinate  (cytosol)

Genes: K15_RS0106290, K15_RS0109605, K15_RS0110170, K15_RS0105625

Subsystem: Lysine metabolism